Oxidative Phosphorylation in Mycoplasmopsis bovis PG45
Subsystem of KBase model GCF_000183385.1, a genome-scale metabolic model of Mycoplasmopsis bovis PG45. It holds 4 reactions and 2 genes.
The model file names no subsystems; reactions are grouped by the subsystem or pathway that their identifiers have in BiGG, VMH, KEGG or MetaCyc, so a group may be only a fragment of its pathway.

1. lactate oxidation (rxn08792_c0), EC 1.1.2.3
   L-Lactate + Ubiquinone-8 => Pyruvate + Ubiquinol-8  (cytosol)
   Genes: MBOVPG45_RS01630

2. NADH dehydrogenase (menaquinone-8 & 2 protons) (rxn10123_c0), EC 1.6.5.3
   NADH [cytosol] + 3 H+ [cytosol] + Menaquinone 8 [cytosol] => NAD [cytosol] + 2 H+ [extracellular space] + Menaquinol 8 [cytosol]
   Genes: MBOVPG45_RS02750

3. NADH dehydrogenase (demethylmenaquinone-8 & 2.8 protons) (rxn10124_c0), EC 1.6.5.3
   NADH [cytosol] + 3.8 H+ [cytosol] + 2-Demethylmenaquinone 8 [cytosol] <=> NAD [cytosol] + 2.8 H+ [extracellular space] + 2-Demethylmenaquinol 8 [cytosol]
   Genes: MBOVPG45_RS02750

4. L-Lactate dehydrogenase (menaquinone) (rxn08793_c0), EC 1.1.2.3
   L-Lactate + Menaquinone 8 => Pyruvate + Menaquinol 8  (cytosol)
   Genes: MBOVPG45_RS01630